523796.83 (emmamglass/PATHGENN): Glutathione metabolism
Organism: Staphylococcus aureus subsp. aureus ST398
8 reactions and 6 genes.
The model file names no subsystems; reactions are grouped by the subsystem or pathway that their identifiers have in BiGG, VMH, KEGG or MetaCyc, so a group may be only a fragment of its pathway.
The model names genes by KEGG entries, such as sud:ST398NM01_0219. These are probably homologs, not this organism's own genes.

- R-S-Glutathione + H2O ⇌ R-S-Cysteinylglycine + L-Glutamate in the cytosol. (5-Glutamyl)-peptide:amino-acid 5-glutamyltransferase (EC 2.3.2.2), encoded by sud:ST398NM01_0219.
- H2O + GSH ⇌ L-Glutamate + Cys-Gly in the cytosol. Glutathione Gamma-Glutamylaminopeptidase (EC 2.3.2.2, 3.4.19.13), encoded by sud:ST398NM01_0219.
- L-Amino acid + GSH ⇌ (5-L-Glutamyl)-L-amino acid + Cys-Gly in the cytosol. Glutathione:L-Amino-Acid 5-Glutamyltransferase (EC 2.3.2.2), encoded by sud:ST398NM01_0219.
- H2O + Cys-Gly ⇌ Glycine + L-Cysteine in the cytosol. L-cysteinylglycine dipeptidase (EC 3.4.11.1, 3.4.11.2, 3.4.11.23), encoded by sud:ST398NM01_0925.
- H2O + R-S-Cysteinylglycine ⇌ R-S-Alanine + Glycine in the cytosol. Cytosol Aminopeptidase (EC 3.4.11.1, 3.4.11.2, 3.4.11.23), encoded by sud:ST398NM01_0925.
- NADP + Isocitrate → NADPH + CO2 + 2-Oxoglutarate in the cytosol. Isocitrate Dehydrogenase (Nadp+) (EC 1.1.1.42), encoded by sud:ST398NM01_1748.
- H2O2 + 2 GSH → 2 H2O + Oxidized glutathione in the cytosol. GLUTATHIONE PEROXIDASE 6 (EC 1.11.1.9), encoded by sar:SAR2699 or sud:ST398NM01_1307.
- NADPH + H+ + Oxidized glutathione ⇌ NADP + 2 GSH in the cytosol. Glutathione Reductase (Nadph) (EC 1.6.4.2, 1.8.1.7), encoded by llm:llmg_2331.

Genes: sud:ST398NM01_0219, sar:SAR2699, sud:ST398NM01_1307, sud:ST398NM01_0925, llm:llmg_2331, sud:ST398NM01_1748